Aminobenzoate degradation - Helicobacter pylori F30
KEGG pathway hpf00627
Organism: Helicobacter pylori F30 (Prokaryotes > Bacteria > Campylobacterota > Helicobacter)
The steps and any description are KEGG's general ones. This genome's genes are matched to them by orthology.
Class: Metabolism > Xenobiotics biodegradation and metabolism

[Reactions]
Phenol => 4-Hydroxybenzoate. 4-Hydroxybenzoate <=> Phenol + CO2 (R01238, EC 4.1.1.61). Catalysed by flavin prenyltransferase: ubiD (HPF30_1344).
Benzamide => Benzoate. Benzamide + H2O <=> Benzoate + Ammonia (R05590, EC 3.5.1.4). Catalysed by amidase: amiE (HPF30_1000).
